One subsystem of Fischerella-sp-NIES-3754 (paromita98/RECONSTRUCTION-OF-GENOME-SCALE-METABOLIC-MODEL), a genome-scale metabolic model of an organism or community that the file does not name: 6 reactions and 5 genes.

reaction | equation | compartment | EC | gene rule | PMID
Geranylgeranyl-diphosphate:geranylgeranyl-diphosphate geranylgeranyltransferase | 2 Geranylgeranyl diphosphate → PPi + H+ + Prephytoene diphosphate | cytosol | 2.5.1.32 | NZ_AP017305_1_4670992_4671915 | -
prephytoene diphosphate:geranylgeranyl-diphosphate geranylgeranyltransferase | Prephytoene diphosphate → PPi + H+ + 15-cis-Phytoene | cytosol | 2.5.1.32 | NZ_AP017305_1_4670992_4671915 | -
prephytoene diphosphate:geranylgeranyl-diphosphate geranylgeranyltransferase | Prephytoene diphosphate → PPi + H+ + Phytoene | cytosol | 2.5.1.32 | NZ_AP017305_1_4670992_4671915 | -
rxn07342 | 2 H2 + 7,9,7',9'-Tetra-cis-lycopene → 9,9'-Di-cis-zeta-carotene | cytosol | 1.3.5.6 | NZ_AP017305_1_4669569_4670975 or NZ_AP017305_1_4772190_4770769 | -
7,9,7',9'-tetracis-lycopene cis-trans-isomerase | 7,9,7',9'-Tetra-cis-lycopene ⇌ Lycopene | cytosol | 5.2.1.13 | NZ_AP017305_1_1474214_1475740 or NZ_AP017305_1_4864132_4862621 | -
9,9'-dicis-zeta-carotene:quinone oxidoreductase | 7,9,7',9'-Tetra-cis-lycopene + 2 Reduced quinone → 9,9'-Di-cis-zeta-carotene + 2 C15602 | cytosol | 1.3.5.6 | NZ_AP017305_1_4669569_4670975 or NZ_AP017305_1_4772190_4770769 | -

Subsystem: trans-lycopene biosynthesis II (oxygenic phototrophs and green sulfur bacteria)